Fatty acid synthesis in Lactobacillus iners DSM 13335
Subsystem of EMBL GEMs Lactobacillus iners DSM 13335, a genome-scale metabolic model of Lactobacillus iners DSM 13335. It holds 5 reactions.
The model file names no subsystems; reactions are grouped by the subsystem or pathway that their identifiers have in BiGG, VMH, KEGG or MetaCyc, so a group may be only a fragment of its pathway.

- Dodecanoyl-ACP (n-C12:0ACP) + 3 H+ + Malonyl-[acyl-carrier protein] + 2 NADPH -> Acyl carrier protein + CO2 + H2O + Myristoyl-ACP (n-C14:0ACP) + 2 NADP+ in the cytosol. Fatty acid biosynthesis (n-C14:0), no gene assigned.
- 3 H+ + Malonyl-[acyl-carrier protein] + Myristoyl-ACP (n-C14:0ACP) + 2 NADPH -> Acyl carrier protein + CO2 + H2O + 2 NADP+ + Palmitoyl-ACP (n-C16:0ACP) in the cytosol. Fatty acid biosynthesis (n-C16:0), no gene assigned.
- 3 H+ + Malonyl-[acyl-carrier protein] + 2 NADPH + Palmitoyl-ACP (n-C16:0ACP) -> Acyl carrier protein + CO2 + H2O + 2 NADP+ + Octadecanoyl-ACP (n-C18:0ACP) in the cytosol. Fatty acid biosynthesis (n-C18:0), no gene assigned.
- 3 H+ + Malonyl-[acyl-carrier protein] + 2 NADPH + Octadecanoyl-ACP (n-C18:0ACP) -> Acyl carrier protein + CO2 + H2O + 2 NADP+ + Eicosanoyl-ACP (n-C20:0) in the cytosol. Fatty acid biosynthesis (n-C20:0), no gene assigned.
- 2 H+ + Malonyl-[acyl-carrier protein] + NADPH + Palmitoyl-ACP (n-C16:0ACP) -> Acyl carrier protein + CO2 + H2O + NADP+ + Cis-octadec-11-enoyl-[acyl-carrier protein] (n-C18:1) in the cytosol. Fatty acid biosynthesis (n-C18:1), no gene assigned.